One subsystem of Lactobacillus casei strain BM-LC14617 (Tjmoutinho/Lactobacillus), a genome-scale metabolic model of Lacticaseibacillus casei: 3 reactions and 3 genes.
The model file names no subsystems; reactions are grouped by the subsystem or pathway that their identifiers have in BiGG, VMH, KEGG or MetaCyc, so a group may be only a fragment of its pathway.

- Sedoheptulose 1,7-bisphosphate ⇌ Glycerone-phosphate + D-Erythrose4-phosphate in the cytosol. Sedoheptulose 1,7-bisphosphate D-glyceraldehyde-3-phosphate-lyase (EC 4.1.2.-, 4.1.2.13), encoded by 1582__SBML_DOT1SBML_DOT__peg_._1649.
- H2O + Sedoheptulose 1,7-bisphosphate → Phosphate + Sedoheptulose7-phosphate in the cytosol. Sedoheptulose 1,7-bisphosphate 1-phosphohydrolase (EC 3.1.3.11, 3.1.3.37), encoded by 1582__SBML_DOT1SBML_DOT__peg_._516.
- Phosphate + D-fructose-6-phosphate → H2O + Acetylphosphate + D-Erythrose4-phosphate in the cytosol. D-fructose-6-phosphate D-erythrose-4-phosphate-lyase (adding phosphate; acetyl-phosphate-forming) (EC 4.1.2.22), encoded by 1582__SBML_DOT1SBML_DOT__peg_._1184.

Genes: 1582__SBML_DOT1SBML_DOT__peg_._1649, 1582__SBML_DOT1SBML_DOT__peg_._516, 1582__SBML_DOT1SBML_DOT__peg_._1184

Subsystem: Carbon fixation in photosynthetic organisms